Butanoate metabolism in Streptococcus pneumoniae GA04216
Subsystem of AGORA2 Streptococcus pneumoniae GA04216, a genome-scale metabolic model of Streptococcus pneumoniae GA04216, version 2.01. It holds 4 reactions and 6 genes.

1. acetolactate decarboxylase (ACLDC), EC 4.1.1.5
   (S)-2-Acetolactate + H+ => (R)-Acetoin + CO2  (cytosol)
   Genes: CN21_RS09290

2. acetoin dehydrogenase complex (ACTNDH), EC 2.3.1.190
   (R)-Acetoin + CoA + NAD+ <=> Acetaldehyde + Acetyl-CoA + H+ + NADH  (cytosol)
   Genes: CN21_RS08300 and CN21_RS08310 and CN21_RS08295 and CN21_RS08305

3. R R butanediol dehydrogenase (BTDD_RR), EC 1.1.1.4
   R R 2 3 Butanediol + NAD+ <=> (R)-Acetoin + H+ + NADH  (cytosol)
   Genes: CN21_RS05065

4. (S,S)-Butane-2,3-diol:NAD+ oxidoreductase (SBTDOX), EC 1.1.1.76
   (S,S)-2,3-Butanediol + NAD+ <=> (S)-Acetoin + H+ + NADH  (cytosol)
   Genes: CN21_RS05065